Transport, extracellular in an organism or community that the file does not name
Subsystem of expanded_3p (akey7/RBC-GEM-akey7), a genome-scale metabolic model of an organism or community that the file does not name. It holds 16 reactions and 35 genes.
The model file names no subsystems; reactions are grouped by the subsystem or pathway that their identifiers have in BiGG, VMH, KEGG or MetaCyc, so a group may be only a fragment of its pathway.

- 2 K+ [extracellular space] + 3 Sodium [cytosol] + ATP [cytosol] + H2O [cytosol] => 2 K+ [cytosol] + 3 Sodium [extracellular space] + ADP [cytosol] + H+ [cytosol] + Orthophosphate [cytosol]. Na + /K + exchanging ATPase (EC 3.6.3.9), encoded by (ATP1A1 and ATP1B1) or (ATP1A1 and ATP1B2) or (ATP1A1 and ATP1B3) or (ATP1A3 and ATP1B1) or (ATP1A3 and ATP1B2) or (ATP1A3 and ATP1B3) or (ATP1A4 and ATP1B1) or (ATP1A4 and ATP1B2) or (ATP1A4 and ATP1B3).
- H+ [cytosol] + L-Lactate [cytosol] <=> H+ [extracellular space] + L-Lactate [extracellular space]. L-lactate transport via proton symport, encoded by (SLC16A1 and BSG) or (SLC16A1 and EMB) or (SLC16A7 and BSG) or (SLC16A7 and EMB) or SLC16A1 or SLC16A7.
- H+ [cytosol] + Pyruvate [cytosol] <=> Pyruvate [extracellular space] + H+ [extracellular space]. Pyruvate transport in via proton symport, encoded by (SLC16A1 and BSG) or (SLC16A1 and EMB) or (SLC16A7 and BSG) or (SLC16A7 and EMB) or SLC16A1 or SLC16A7.
- O2 [cytosol] <=> O2 [extracellular space]. Transport of O2, encoded by AQP1.
- CO2 [cytosol] <=> CO2 [extracellular space]. Transport of CO2, encoded by AQP1 or (RHAG and RHCE and RHD) or (RHAG and RHCE) or RHAG.
- H2O [cytosol] <=> H2O [extracellular space]. Transport of H2O, encoded by AQP1 or AQP3.
- Ammonium [cytosol] <=> Ammonium [extracellular space]. Transport of ammonium, encoded by AQP3 or AQP1 or (RHAG and RHCE and RHD) or (RHAG and RHCE) or RHAG.
- Calcium [extracellular space] => Calcium [cytosol]. Calcium (II) import (EC 3.6.3.8), encoded by CACNA1A or GRIA1 or TRPC6 or TRPV2 or PIEZO1 or P2RX1 or P2RX2 or P2RX7 or PANX1 or TMEM109 or VDAC1.
- Sodium [extracellular space] => Sodium [cytosol]. Sodium leak, encoded by SCN9A or SCN4A or PIEZO1 or P2RX1 or P2RX2 or P2RX7 or PANX1 or GRIA1 or VDAC1.
- Adenosine [cytosol] <=> Adenosine [extracellular space]. Adenosine transport via facilitated diffusion, encoded by SLC29A1.
- Inosine [cytosol] <=> Inosine [extracellular space]. Inosine transport via facilitated diffusion, encoded by SLC29A1.
- Adenine [cytosol] <=> Adenine [extracellular space]. Adenine transport via facilitated diffusion, encoded by SLC29A1 or SLC43A3.
- Hypoxanthine [cytosol] <=> Hypoxanthine [extracellular space]. Hypoxanthine transport via facilitated diffusion, encoded by SLC29A1 or SLC43A3.
- beta-D-Glucose [cytosol] <=> beta-D-Glucose [extracellular space]. Transport of beta-D-glucose, encoded by SLC2A2 or SLC2A3 or SLC2A1 or SLC2A4 or SLC2A14.
- H2O2 [cytosol] <=> H2O2 [extracellular space]. Transport of hydrogen peroxide, no gene assigned.
- H+ [cytosol] <=> H+ [extracellular space]. Proton diffusion, no gene assigned.